One subsystem of 1415775.6 (emmamglass/PATHGENN), a genome-scale metabolic model of Clostridium baratii str. Sullivan: 18 reactions and 16 genes.
The model file names no subsystems; reactions are grouped by the subsystem or pathway that their identifiers have in BiGG, VMH, KEGG or MetaCyc, so a group may be only a fragment of its pathway.
The model names genes by KEGG entries, such as cwa:CwatDRAFT_0798. These are probably homologs, not this organism's own genes.

- delta-Tocopherol + S-Adenosyl-L-methionine => beta-Tocopherol + S-Adenosyl-homocysteine + H+ in the cytosol. RXN-2562 (EC 2.1.1.95), encoded by cwa:CwatDRAFT_0798.
- 2-Octaprenyl-3-methyl-5-hydroxy-6-methoxy-1,4-benzoquinone + S-Adenosyl-L-methionine <=> Ubiquinone-8 + S-Adenosyl-homocysteine + 3 H+ in the cytosol. R05614 (EC 2.1.1.64), encoded by pmic:NW74_07320.
- 2-Octaprenyl-6-hydroxyphenol + S-Adenosyl-L-methionine <=> 2-Octaprenyl-6-methoxyphenol + S-Adenosyl-homocysteine + H+ in the cytosol. S-Adenosyl-L-Methionine:3-(All-Trans-Octaprenyl)Benzene-1,2-Diol 2-O-Methyltransferase (EC 2.1.1.222), encoded by pmic:NW74_07320.
- 3-Polyprenylcatechol + S-Adenosyl-L-methionine <=> 2-Polyprenyl-6-methoxyphenol + S-Adenosyl-homocysteine + H+ in the cytosol. S-Adenosyl-L-Methionine:3-Polyprenylcatechol 1-O-Methyltransferase; (EC 2.1.1.-, 2.1.1.222), encoded by pmic:NW74_07320.
- 2-Polyprenyl-3-methyl-5-hydroxy-6-methoxy-1,4-benzoquinone + S-Adenosyl-L-methionine <=> S-Adenosyl-homocysteine + Q in the cytosol. R08781 (EC 2.1.1.114, 2.1.1.64), encoded by pmic:NW74_07320.
- 2-Polyprenyl-6-methoxy-1,4-benzoquinone + S-Adenosyl-L-methionine <=> 2-Polyprenyl-3-methyl-6-methoxy-1,4-benzoquinone + S-Adenosyl-homocysteine + H+ in the cytosol. R08774 (EC 2.1.1.201), encoded by marm:YQ22_03845.
- S-Adenosyl-L-methionine + 2dmmq7 <=> S-Adenosyl-homocysteine + H+ + mql7 in the cytosol. S-Adenosyl-L-Methione:Demethylmenaquinone Methyltransferase (EC 2.1.1.163), encoded by marm:YQ22_03845.
- Demethylmenaquinol + S-Adenosyl-L-methionine <=> S-Adenosyl-homocysteine + H+ + Menaquinol in the cytosol. S-adenosyl-L-methione:demethylmenaquinol methyltransferase (EC 2.1.1.163), encoded by marm:YQ22_03845.
- mql7 + NADH + H+ <=> Menaquinol + NAD in the cytosol. Nadh:Menaquinone Oxidoreductase (EC 1.6.5.2), encoded by bxe:Bxe_A1917 or mpd:MCP_2752 or pmx:PERMA_1087 or dwd:DSCW_49790.
- gamma-Tocopherol + S-Adenosyl-L-methionine => Vitamin E + S-Adenosyl-homocysteine + H+ in the cytosol. S-adenosyl-L-methionine:gamma-tocopherol 5-O-methyltransferase (EC 2.1.1.95), encoded by cwa:CwatDRAFT_0798.
- L-Tyrosine + 2-Oxoglutarate <=> p-hydroxyphenylpyruvate + L-Glutamate in the cytosol. Tyrosine Transaminase (EC 2.6.1.1, 2.6.1.5, 2.6.1.57), encoded by cku:UL82_00420 or mdv:C5Q96_00430 or cbv:U729_768 or cbv:U729_1854 or cbv:U729_82.
- 1-4-Dihydroxy-2-naphthoate + Phytyl diphosphate => Demethylphylloquinone + CO2 + PPi + 2 H+ in the cytosol. rxn04673 (EC 2.5.1.-), encoded by cbv:U729_224.
- S-Adenosyl-L-methionine + Demethylphylloquinone => Vitamin K1 + S-Adenosyl-homocysteine + H+ in the cytosol. rxn04674 (EC 2.1.1.163), encoded by marm:YQ22_03845.
- 4-Hydroxybenzoate + Farnesylfarnesylgeraniol => 3-Octaprenyl-4-hydroxybenzoate + PPi + H+ in the cytosol. All-Trans-Octaprenyl-Diphosphate:4-Hydroxybenzoate 3-Octaprenyltransferase (EC 2.5.1.-, 2.5.1.39), encoded by cbv:U729_2100.
- Polyprenyl diphosphate + 4-Hydroxybenzoate <=> 4-Hydroxy-3-polyprenylbenzoate + PPi + H+ in the cytosol. Polyisopentenylpyrolinate:4-hydroxybenzoate nonaprenyltransferase (EC 2.5.1.-, 2.5.1.39), encoded by cbv:U729_2100.
- 2-Polyprenylphenol + CO2 <=> H+ + 4-Hydroxy-3-polyprenylbenzoate in the cytosol. 4-hydroxy-3-polyprenylbenzoate carboxy-lyase (EC 4.1.1.-), encoded by cbv:U729_2101 or cbv:U729_2099.
- 2-Octaprenyl-6-methoxy-1,4-benzoquinone + S-Adenosyl-L-methionine => 2-Octaprenyl-3-methyl-6-methoxy-1,4-benzoquinone + S-Adenosyl-homocysteine + H+ in the cytosol. rxn03397_c (EC 2.1.1.201), encoded by marm:YQ22_03845.
- Pyruvate + 4-Hydroxybenzoate => Chorismate in the cytosol. chorismate pyruvate-lyase (4-hydroxybenzoate-forming) (EC 4.1.3.40), no gene assigned.

Subsystem: Ubiquinone and other terpenoid-quinone biosynthesis